# Cardiolipin Biosynthesis CL(a-13:0/i-17:0/a-13:0/i-13:0) (SMP0046893, PW047799)

Organism: Homo sapiens
Category: Disease

## Summary
Cardiolipin (CL) is an important component of the inner mitochondrial membrane where it constitutes about 20% of the total lipid composition. It is essential for the optimal function of numerous enzymes that are involved in mitochondrial energy metabolism. (Wikipedia) Cardiolipin biosynthesis occurs mainly in the mitochondria, but there also exists an alternative synthesis route for CDP-diacylglycerol that takes place in the endoplasmic reticulum. This second route may supplement this pathway. All membrane-localized enzymes are coloured dark green in the image. First, dihydroxyacetone phosphate (or glycerone phosphate) from glycolysis is used by the cytosolic enzyme glycerol-3-phosphate dehydrogenase [NAD(+)] to synthesize sn-glycerol 3-phosphate. Second, the mitochondrial outer membrane enzyme glycerol-3-phosphate acyltransferase esterifies an acyl-group to the sn-1 position of sn-glycerol 3-phosphate to form 1-acyl-sn-glycerol 3-phosphate (lysophosphatidic acid or LPA). Third, the enzyme 1-acyl-sn-glycerol-3-phosphate acyltransferase converts LPA into phosphatidic acid (PA or 1,2-diacyl-sn-glycerol 3-phosphate) by esterifying an acyl-group to the sn-2 position of the glycerol backbone. PA is then transferred to the inner mitochondrial membrane to continue cardiolipin synthesis. Fourth, magnesium-dependent phosphatidate cytidylyltransferase catalyzes the conversion of PA into CDP-diacylglycerol. Fifth, CDP-diacylglycerol--glycerol-3-phosphate 3-phosphatidyltransferase synthesizes phosphatidylglycerophosphate (PGP). Sixth, phosphatidylglycerophosphatase and protein-tyrosine phosphatase dephosphorylates PGP to form phosphatidylglycerol (PG). Last, cardiolipin synthase catalyzes the synthesis of cardiolipin by transferring a phosphatidyl group from a second CDP-diacylglycerol to PG. It requires a divalent metal cation cofactor. Newly synthesized cardiolipins undergo remodeling, a process carried out by the enzyme tafazzin. A mutated tafazzin gene disrupts this post-synthetic remodeling and causes Barth syndrome (BTHS), an X-linked human disease (PMID: 16973164). BTHS patients seem to lack acyl specificity and consequently, many potential cardiolipin species can exist (PMID: 16226238).

## Reactions
1. NADH + Dihydroxyacetone phosphate + Hydrogen Ion => NAD + Glycerol 3-phosphate; catalysed by Glycerol-3-phosphate dehydrogenase [NAD(+)], cytoplasmic (GPD1)
2. Anteisotridecanoyl-CoA + Glycerol 3-phosphate => Coenzyme A + LPA(a-13:0/0:0); catalysed by Glycerol-3-phosphate acyltransferase 1, mitochondrial (GPAM)
3. Isoheptadecanoyl-CoA + LPA(a-13:0/0:0) => Coenzyme A + PA(a-13:0/i-17:0); catalysed by 1-acyl-sn-glycerol-3-phosphate acyltransferase epsilon (AGPAT5)
4. Cytidine triphosphate + PA(a-13:0/i-17:0) => CDP-DG(a-13:0/i-17:0) + Pyrophosphate; catalysed by Phosphatidate cytidylyltransferase 2 (CDS2); EC 2.7.7.41
5. CDP-DG(a-13:0/i-17:0) + Glycerol 3-phosphate => Cytidine monophosphate + PGP(a-13:0/i-17:0); catalysed by CDP-diacylglycerol--glycerol-3-phosphate 3-phosphatidyltransferase, mitochondrial (PGS1); EC 2.7.8.5
6. Water + PGP(a-13:0/i-17:0) => Phosphate + PG(a-13:0/i-17:0); catalysed by Phosphatidylglycerophosphatase and protein-tyrosine phosphatase 1 (PTPMT1)
7. CDP-DG(a-13:0/i-13:0) + PG(a-13:0/i-17:0) => Cytidine monophosphate + CL(a-13:0/i-17:0/a-13:0/i-13:0); catalysed by Cardiolipin synthase (CRLS1)

## Linked pathways
Glycolysis via Dihydroxyacetone phosphate

## Proteins
Phosphatidate cytidylyltransferase 2 (CDS2, O95674); Cardiolipin synthase (CRLS1, Q9UJA2); CDP-diacylglycerol--glycerol-3-phosphate 3-phosphatidyltransferase, mitochondrial (PGS1, Q32NB8); Glycerol-3-phosphate acyltransferase 1, mitochondrial (GPAM, Q9HCL2); Glycerol-3-phosphate dehydrogenase [NAD(+)], cytoplasmic (GPD1, P21695); Phosphatidylglycerophosphatase and protein-tyrosine phosphatase 1 (PTPMT1, Q8WUK0); 1-acyl-sn-glycerol-3-phosphate acyltransferase epsilon (AGPAT5, Q9NUQ2)

## Metabolites
Anteisotridecanoyl-CoA; CDP-DG(a-13:0/i-13:0); CDP-DG(a-13:0/i-17:0); CL(a-13:0/i-17:0/a-13:0/i-13:0); Coenzyme A; Cytidine monophosphate; Cytidine triphosphate; Dihydroxyacetone phosphate; Glycerol 3-phosphate; Hydrogen Ion; Isoheptadecanoyl-CoA; LPA(a-13:0/0:0); NAD; NADH; PA(a-13:0/i-17:0); PG(a-13:0/i-17:0); PGP(a-13:0/i-17:0); Phosphate; Pyrophosphate; Water

## References
PMID 16678169, PMID 21173190, PMID 22409430, PMID 18238778, PMID 16460752, PMID 24549054, PMID 7772607, PMID 14702039, PMID 17974005